Transport, Outer Membrane in an organism or community that the file does not name
Subsystem of SRR9220463.asm1 (Gibbons-Lab/2021_microbiome_course_data), a genome-scale metabolic model of an organism or community that the file does not name. It holds 87 reactions and 28 genes.
The model file names no subsystems; reactions are grouped by the subsystem or pathway that their identifiers have in BiGG, VMH, KEGG or MetaCyc, so a group may be only a fragment of its pathway.

1. 1,4-alpha-D-glucan transport via diffusion (extracellular to periplasm) irreversible, EC 2.4.1.161
   1,4-alpha-D-glucan [extracellular space] => 1,4-alpha-D-glucan [periplasm]
   Genes: k141_215_31

2. 2 5 diketo D gluconate transport via diffusion  extracellular to periplasm
   2,5-diketo-D-gluconate [extracellular space] <=> 2,5-diketo-D-gluconate [periplasm]

3. 3-methylbutanoic acid transport via diffusion (extracellular to periplasm)
   3-Methylbutanoic acid [extracellular space] <=> 3-Methylbutanoic acid [periplasm]

4. 3OXOADPt LPAREN ex RPAREN
   3-Oxoadipate [extracellular space] <=> 3-Oxoadipate [periplasm]

5. P-aminobenzoyl glutamate transport via diffusion (extracellular to periplasm)
   4-aminobenzoyl-glutamate [extracellular space] <=> 4-aminobenzoyl-glutamate [periplasm]
   Genes: k141_116_69 or k141_240_36 or k141_262_131 or k141_42_85

6. 6 acetylthiohexanoic acid transport via diffusion  extracellular to periplasm
   6 acetylthiohexanoic acid [extracellular space] => 6 acetylthiohexanoic acid [periplasm]

7. N-acetylneuraminate transport via diffusion (extracellular to periplasm)
   N-Acetylneuraminate [extracellular space] <=> N-Acetylneuraminate [periplasm]
   Genes: k141_159_61 or k141_240_36 or k141_262_131

8. Adenosine transport via diffusion (extracellular to periplasm)
   Adenosine [extracellular space] <=> Adenosine [periplasm]
   Genes: k141_32_102

9. Ai2 transport, outer membrane
   (2R,4S)-2-methyl-2,3,3,4-tetrahydroxytetrahydrofuran [extracellular space] <=> (2R,4S)-2-methyl-2,3,3,4-tetrahydroxytetrahydrofuran [periplasm]
   Genes: k141_116_69 or k141_240_36 or k141_262_131 or k141_42_85

10. L Alaninylhistidine transport via diffusion  extracellular to periplasm
   L alaninylhistidine [extracellular space] <=> L alaninylhistidine [periplasm]

11. L Alaninylleucine transport via diffusion  extracellular to periplasm
   L alaninylleucine [extracellular space] <=> L alaninylleucine [periplasm]

12. L Alaninylthreonine transport via diffusion  extracellular to periplasm
   L alaninylthreonine [extracellular space] <=> L alaninylthreonine [periplasm]

13. L Alaninyltryptophan transport via diffusion  extracellular to periplasm
   L alaninyltryptophan [extracellular space] <=> L alaninyltryptophan [periplasm]

14. Ampicilin transport  extracellular
   Ampicillin [extracellular space] <=> Ampicillin [periplasm]

15. Arsenate transporter (extracellular to periplasm)
   Arsenate [extracellular space] <=> Arsenate [periplasm]

16. Benzoate transport via diffusion (extracellular to periplasm)
   Benzoate [extracellular space] <=> Benzoate [periplasm]

17. L Carnosine transport via diffusion  extracellular to periplasm
   L-Carnosine [extracellular space] <=> L-Carnosine [periplasm]

18. Chloramphenicol transport via TolC system
   Chloramphenicol [periplasm] + H+ [periplasm] => Chloramphenicol [extracellular space] + H+ [cytosol]
   Genes: (k141_148_176 and k141_148_177 and k141_148_178) or (k141_148_28 and k141_186_39 and k141_32_50) or (k141_148_28 and k141_32_50 and k141_32_51) or (k141_216_12 and k141_32_50 and k141_32_51)

19. Co transport via diffusion (extracellular to periplasm)
   Carbon monoxide [extracellular space] <=> Carbon monoxide [periplasm]
   Genes: none (spontaneous)

20. Coprogen transport via ton system (extracellular)
   Coprogen [extracellular space] + H+ [periplasm] => Coprogen [periplasm] + H+ [cytosol]
   Genes: (k141_148_1 and k141_148_2 and k141_23_7) or (k141_148_1 and k141_148_2 and k141_23_7 and k141_76_7)

21. Creatine transport via diffusion  extracellular to periplasm
   Creatine cytosol [extracellular space] <=> Creatine cytosol [periplasm]

22. Cupper transport via ton system  extracellular
   Copper [extracellular space] + H+ [periplasm] => Copper [periplasm] + H+ [cytosol]
   Genes: k141_148_1 and k141_148_2

23. Deoxyadenosine transport via diffusion (extracellular to periplasm)
   Deoxyadenosine [extracellular space] <=> Deoxyadenosine [periplasm]
   Genes: k141_32_102

24. Deoxycytidine transport via diffusion (extracellular to periplasm)
   Deoxycytidine [extracellular space] <=> Deoxycytidine [periplasm]
   Genes: k141_32_102

25. Fatty acid (dodecanoate) transport via facilitated irreversible diffusion (extracellular to periplasm)
   Dodecanoate (n-C12:0) [extracellular space] => Dodecanoate (n-C12:0) [periplasm]
   Genes: k141_186_132

26. D ornithine transport via diffusion  extracellular to periplasm
   D-Ornithine [extracellular space] <=> D-Ornithine [periplasm]

27. Doxorubicin transport via TolC system
   Doxorubicin [periplasm] + H+ [periplasm] => Doxorubicin [extracellular space] + H+ [cytosol]
   Genes: (k141_148_28 and k141_186_39 and k141_32_50) or (k141_148_28 and k141_32_50 and k141_32_51)

28. Deoxyuridine transport via diffusion (extracellular to periplasm)
   Deoxyuridine [extracellular space] <=> Deoxyuridine [periplasm]
   Genes: k141_32_102

29. D valine transport via diffusion  extracellular to periplasm
   D Valine [extracellular space] <=> D Valine [periplasm]

30. FAD transport, outer membrane
   FAD [periplasm] <=> FAD [extracellular space]
   Genes: k141_116_69 or k141_240_36 or k141_262_131 or k141_42_85

31. Ferric-dicitrate transport via ton system (extracellular)
   Fe(III)dicitrate [extracellular space] + H+ [periplasm] => Fe(III)dicitrate [periplasm] + H+ [cytosol]
   Genes: (k141_148_1 and k141_148_2 and k141_39_9) or (k141_130_136 and k141_148_1 and k141_148_2 and k141_23_7) or (k141_148_1 and k141_148_2 and k141_23_7 and k141_39_9)

32. Ferric 2,3-dihydroxybenzoylserine transport via ton system (extracellular)
   Ferric 2,3-dihydroxybenzoylserine [extracellular space] + H+ [periplasm] => Ferric 2,3-dihydroxybenzoylserine [periplasm] + H+ [cytosol]
   Genes: (k141_148_1 and k141_148_2 and k141_23_7) or (k141_148_1 and k141_148_2 and k141_23_7 and k141_240_96) or (k141_148_1 and k141_148_2 and k141_23_7 and k141_262_1) or (k141_148_1 and k141_148_2 and k141_23_7 and k141_61_1)

33. Fe(III)hydroxamine transport via ton system (extracellular)
   Fe(III)hydroxamate [extracellular space] + H+ [periplasm] => Fe(III)hydroxamate [periplasm] + H+ [cytosol]
   Genes: (k141_148_1 and k141_148_2 and k141_23_7) or (k141_148_1 and k141_148_2 and k141_159_313 and k141_23_7)

34. Fe-enterobactin transport via ton system (extracellular)
   Fe-enterobactin [extracellular space] + H+ [periplasm] => Fe-enterobactin [periplasm] + H+ [cytosol]
   Genes: (k141_148_1 and k141_148_2 and k141_211_150) or (k141_148_1 and k141_148_2 and k141_23_7) or (k141_148_1 and k141_148_2 and k141_211_150 and k141_23_7)

35. Ferroxamine transport via ton system (extracellular)
   Generic ferrioxamine-Fe-III [extracellular space] + H+ [periplasm] => Generic ferrioxamine-Fe-III [periplasm] + H+ [cytosol]
   Genes: (k141_148_1 and k141_148_2 and k141_159_313) or (k141_148_1 and k141_148_2 and k141_23_7) or (k141_148_1 and k141_148_2 and k141_159_313 and k141_23_7)

36. FMN transport, outer membrane
   FMN C17H19N4O9P [periplasm] <=> FMN C17H19N4O9P [extracellular space]
   Genes: k141_116_69 or k141_240_36 or k141_262_131 or k141_42_85

37. Fusidic acid transport via TolC system
   Fusidic acid [periplasm] + H+ [periplasm] => Fusidic acid [extracellular space] + H+ [cytosol]
   Genes: (k141_148_28 and k141_186_39 and k141_32_50) or (k141_148_28 and k141_32_50 and k141_32_51)

38. L Glycinylglutamine transport via diffusion  extracellular to periplasm
   L glycinylglutamine [extracellular space] <=> L glycinylglutamine [periplasm]

39. L Histidinylglycine transport via diffusion  extracellular to periplasm
   L glycinylglutamate [extracellular space] <=> L glycinylglutamate [periplasm]

40. L Glycinylglycine transport via diffusion  extracellular to periplasm
   Glycylglycine [extracellular space] <=> Glycylglycine [periplasm]

41. L Glycinylmethionine transport via diffusion  extracellular to periplasm
   L Glycinylmethionine [extracellular space] <=> L Glycinylmethionine [periplasm]

42. L GlyPhe transport via diffusion  extracellular to periplasm
   Glycylphenylalanine [extracellular space] <=> Glycylphenylalanine [periplasm]

43. L Glycinylserine transport via diffusion  extracellular to periplasm
   L glycinylserine [extracellular space] <=> L glycinylserine [periplasm]

44. Guanine transport via diffusion (extracellular to periplasm)
   Guanine [extracellular space] <=> Guanine [periplasm]
   Genes: k141_32_102

45. S 3 Hydroxyacetylthio acid transport diffusion C40  extracellularperiplasm
   3 Hydroxy 4 acetylthiobutanoic acid [periplasm] <=> 3 Hydroxy 4 acetylthiobutanoic acid [extracellular space]

46. Hexadecanoate transport via facilitated irreversible diffusion (extracellular to periplasm)
   Hexadecanoate (n-C16:0) [extracellular space] => Hexadecanoate (n-C16:0) [periplasm]
   Genes: k141_186_132

47. Hexadecenoate transport via facilitated irreversible diffusion (extracellular to periplasm)
   Hexadecenoate (n-C16:1) [extracellular space] => Hexadecenoate (n-C16:1) [periplasm]
   Genes: k141_186_132

48. L Histidinylglycine transport via diffusion  extracellular to periplasm
   L histidinylglycine [extracellular space] <=> L histidinylglycine [periplasm]

49. L Histidinylhistidine transport via diffusion  extracellular to periplasm
   L histidinylhistidine [extracellular space] <=> L histidinylhistidine [periplasm]

50. 4-hydroxyphenylacetate transport via diffusion (extracellular to periplasm)
   4-Hydroxyphenylacetate [extracellular space] <=> 4-Hydroxyphenylacetate [periplasm]
   Genes: k141_116_69 or k141_240_36 or k141_262_131 or k141_42_85

51. Heptanoate transport via diffusion  extracellular to periplasm
   Heptanoate [extracellular space] => Heptanoate [periplasm]

52. Indole 3 acetate transport  exterior
   Indole 3 acetate [periplasm] <=> Indole 3 acetate [extracellular space]

53. Inosine transport via diffusion (extracellular to periplasm)
   Inosine [extracellular space] <=> Inosine [periplasm]
   Genes: k141_32_102

54. Leucylleucine transport via diffusion  extracellular to periplasm
   Leucylleucine [extracellular space] <=> Leucylleucine [periplasm]

55. Linoleic acid  n C182  transport periplasm
   Linoleic acid (all cis C18:2) n-6 [extracellular space] => Linoleic acid (all cis C18:2) n-6 [periplasm]

56. Maltohexaose transport via diffusion (extracellular to periplasm) irreversible
   Maltohexaose [extracellular space] => Maltohexaose [periplasm]
   Genes: k141_215_31

57. MaltopentaoseMaltotriose transport via diffusion (extracellular to periplasm) irreversible
   Maltopentaose [extracellular space] => Maltopentaose [periplasm]
   Genes: k141_215_31

58. Maltotriose transport via diffusion (extracellular to periplasm) irreversible
   Maltotriose [extracellular space] => Maltotriose [periplasm]
   Genes: k141_215_31

59. MaltotetraoseMaltotriose transport via diffusion (extracellular to periplasm) irreversible
   Maltotetraose [extracellular space] => Maltotetraose [periplasm]
   Genes: k141_215_31

60. MaltoseMaltotriose transport via diffusion (extracellular to periplasm) irreversible
   Maltose [extracellular space] => Maltose [periplasm]
   Genes: k141_215_31

61. 1-O-methyl-Beta-D-glucuronate via diffusion (extracellular)
   1-O-methyl-Beta-D-glucuronate [extracellular space] <=> 1-O-methyl-Beta-D-glucuronate [periplasm]
   Genes: k141_116_69 or k141_240_36 or k141_262_131 or k141_42_85

62. Myo-inositol phosphate transport via diffusion (extracellular to periplasm)
   Myo-Inositol hexakisphosphate [extracellular space] => Myo-Inositol hexakisphosphate [periplasm]

63. M xylene  outer membrane porin transport
   M-Xylene [extracellular space] <=> M-Xylene [periplasm]

64. Nonanoate transport via diffusion  extracellular to periplasm
   Nonanoate [extracellular space] => Nonanoate [periplasm]

65. Octadecanoate transport via facilitated irreversible diffusion (extracellular to periplasm)
   Octadecanoate (n-C18:0) [extracellular space] => Octadecanoate (n-C18:0) [periplasm]
   Genes: k141_186_132

66. Octadecenoate (n-C18:1) transport via facilitated irreversible diffusion (extracellular to periplasm)
   Octadecenoate (n-C18:1) [extracellular space] => Octadecenoate (n-C18:1) [periplasm]
   Genes: k141_186_132

67. Pentasulfonate transport via diffusion  extracellular to periplasm
   Pentanesulfonate [extracellular space] <=> Pentanesulfonate [periplasm]

68. 1  Phenyldecanoic acid transport via diffusion  extracellular to periplasm
   10 Phenyldecanoic acid [extracellular space] => 10 Phenyldecanoic acid [periplasm]

69. 7 Phenylheptanoic acid transport via diffusion  extracellular to periplasm
   7 Phenylheptanoic acid [extracellular space] => 7 Phenylheptanoic acid [periplasm]

70. 6 Phenylhexanoic transport via diffusion  extracellular to periplasm
   6 Phenylhexanoic acid [extracellular space] => 6 Phenylhexanoic acid [periplasm]

71. Heme ton dependend transport system  extracellular to periplasm
   H+ [periplasm] + Protoheme [extracellular space] => H+ [cytosol] + Protoheme [periplasm]
   Genes: k141_148_1 and k141_148_2 and k141_75_19

72. 9 Phenylnonanoic acid transport via diffusion  extracellular to periplasm
   9 Phenylnonanoic acid [extracellular space] => 9 Phenylnonanoic acid [periplasm]

73. 8 Phenyloctanoic acid transport via diffusion  extracellular to periplasm
   8 Phenyloctanoic acid [extracellular space] => 8 Phenyloctanoic acid [periplasm]

74. 5 Phenylvaleric acid transport via diffusion  extracellular to periplasm
   5 phenylvaleric acid [extracellular space] => 5 phenylvaleric acid [periplasm]

75. Pentanoate transport via diffusion (extracellular to periplasm)
   Pentanoate [extracellular space] <=> Pentanoate [periplasm]

76. 6E  Octadec 6 enoic acid transport via facilitated irreversible diffusion  extracellular to periplasm
   Petroselaidic acid [extracellular space] => Petroselaidic acid [periplasm]

77. P xylene  outer membrane porin transport
   P-methyltoluene [extracellular space] <=> P-methyltoluene [periplasm]

78. Salmochelin S4 Fe III transport via ton system extracellular
   H+ [periplasm] + Salmochelin-S4-Fe-III [extracellular space] => H+ [cytosol] + Salmochelin-S4-Fe-III [periplasm]
   Genes: (k141_148_1 and k141_148_2 and k141_211_150 and k141_23_7) or (k141_148_1 and k141_148_2 and k141_23_7 and k141_240_96)

79. Siroheme ton dependend transport system  extracellular to periplasm
   H+ [periplasm] + Siroheme [extracellular space] => H+ [cytosol] + Siroheme [periplasm]
   Genes: k141_148_1 and k141_148_2 and k141_75_19

80. Trinitrotoluene transport via diffusion  extracellular to periplasm  irreversible
   2 4 6 Trinitrotoluene [extracellular space] => 2 4 6 Trinitrotoluene [periplasm]

81. Tetradecanoate transport via facilitated irreversible diffusion (extracellular to periplasm)
   Tetradecanoate (n-C14:0) [extracellular space] => Tetradecanoate (n-C14:0) [periplasm]
   Genes: k141_186_132

82. Tetradecenoate transport via facilitated irreversible diffusion (extracellular to periplasm)
   Tetradecenoate (n-C14:1) [extracellular space] => Tetradecenoate (n-C14:1) [periplasm]
   Genes: k141_186_132

83. Tetracycline transport via TolC system
   H+ [periplasm] + Tetracycline [periplasm] => H+ [cytosol] + Tetracycline [extracellular space]
   Genes: (k141_148_176 and k141_148_177 and k141_148_178) or (k141_148_28 and k141_186_39 and k141_32_50) or (k141_148_28 and k141_32_50 and k141_32_51) or (k141_216_12 and k141_32_50 and k141_32_51)

84. Uridine transport via diffusion (extracellular to periplasm)
   Uridine [extracellular space] <=> Uridine [periplasm]
   Genes: k141_32_102

85. Vacenic acid  transport via  extracellular to periplasm
   Vaccenic acid [extracellular space] => Vaccenic acid [periplasm]

86. Novobiocin transport via diffusion (extracellular to periplasm)
   Novobiocin [extracellular space] <=> Novobiocin [periplasm]
   Genes: none (spontaneous)

87. Novobiocin transport via TolC system
   H+ [periplasm] + Novobiocin [periplasm] => H+ [cytosol] + Novobiocin [extracellular space]
   Genes: (k141_148_28 and k141_186_39 and k141_32_50) or (k141_148_28 and k141_32_50 and k141_32_51)

Genes: k141_215_31, k141_116_69, k141_240_36, k141_262_131, k141_42_85, k141_159_61, k141_32_102, k141_148_176, k141_148_177, k141_148_178, k141_148_28, k141_186_39, k141_32_50, k141_32_51, k141_216_12, k141_148_1, k141_148_2, k141_23_7, k141_76_7, k141_186_132, k141_39_9, k141_130_136, k141_240_96, k141_262_1, k141_61_1, k141_159_313, k141_211_150, k141_75_19